# Nucleotide metabolism - Rhodococcoides fascians D188
KEGG pathway rfa01232
Organism: Rhodococcoides fascians D188 (Prokaryotes > Bacteria > Actinomycetota > Rhodococcoides)
The steps and any description are KEGG's general ones. This genome's genes are matched to them by orthology.
Class: Pathway map

[Deoxyribonucleotide biosynthesis, ADP/GDP/CDP/UDP => dATP/dGTP/dCTP/dUTP (module M00053, complete in this genome)]
Step 1: ADP => dADP. dADP + Thioredoxin disulfide + H2O <=> Thioredoxin + ADP (R02017, EC 1.17.4.1). Catalysed by ribonucleoside-diphosphate reductase alpha chain: nrdE2 (A3L23_04781); ribonucleoside-diphosphate reductase beta chain: nrdF2 (A3L23_04779).
Step 2: dADP <=> dATP. ATP + dADP <=> ADP + dATP (R01137, EC 2.7.4.6). Catalysed by nucleoside-diphosphate kinase: ndkA (A3L23_03732).
Step 3: New starting compound: GDP => dGDP. dGDP + Thioredoxin disulfide + H2O <=> GDP + Thioredoxin (R02019, EC 1.17.4.1). Catalysed by ribonucleoside-diphosphate reductase alpha chain: nrdE2; ribonucleoside-diphosphate reductase beta chain: nrdF2.
Step 4: dGDP <=> dGTP. ATP + dGDP <=> ADP + dGTP (R01857, EC 2.7.4.6). Catalysed by nucleoside-diphosphate kinase: ndkA.
Step 5: New starting compound: CDP => dCDP. dCDP + Thioredoxin disulfide + H2O <=> Thioredoxin + CDP (R02024, EC 1.17.4.1). Catalysed by ribonucleoside-diphosphate reductase alpha chain: nrdE2; ribonucleoside-diphosphate reductase beta chain: nrdF2.
Step 6: dCDP <=> dCTP. ATP + dCDP <=> ADP + dCTP (R02326, EC 2.7.4.6). Catalysed by nucleoside-diphosphate kinase: ndkA.
Step 7: New starting compound: UDP <=> dUDP. dUDP + Thioredoxin disulfide + H2O <=> Thioredoxin + UDP (R02018, EC 1.17.4.1). Catalysed by ribonucleoside-diphosphate reductase alpha chain: nrdE2; ribonucleoside-diphosphate reductase beta chain: nrdF2.
Step 8: dUDP <=> dUTP. ATP + dUDP <=> ADP + dUTP (R02331, EC 2.7.4.6). Catalysed by nucleoside-diphosphate kinase: ndkA.

[Pyrimidine deoxyribonucleotide biosynthesis, UDP => dTTP (module M00938, complete in this genome)]
Step 1: UDP <=> dUDP. Reaction R02018 (nrdE2, nrdF2), as in step 7 of module M00053.
Step 2: dUDP <=> dUTP. Reaction R02331 (ndkA), as in step 8 of module M00053.
Step 3: dUTP => dUMP. dUTP + H2O <=> dUMP + Diphosphate (R02100, EC 3.6.1.23). Catalysed by dUTP diphosphatase: dut (A3L23_04473).
Step 4: dUMP => dTMP. dUMP + 5,10-Methylenetetrahydrofolate <=> Dihydrofolate + dTMP (R02101, EC 2.1.1.45). Catalysed by thymidylate synthase: thyA (A3L23_00636). Alternatively: 5,10-Methylenetetrahydrofolate + dUMP + NADPH + H+ <=> Tetrahydrofolate + dTMP + NADP+ (R06613, EC 2.1.1.148). Catalysed by thymidylate synthase (FAD): thyX (A3L23_04549).
Step 5: dTMP => dTDP. ATP + dTMP <=> ADP + dTDP (R02094, EC 2.7.4.9). Catalysed by dTMP kinase: tmk (A3L23_00037).
Step 6: dTDP <=> dTTP. ATP + dTDP <=> ADP + dTTP (R02093, EC 2.7.4.6). Catalysed by nucleoside-diphosphate kinase: ndkA.

[Guanine ribonucleotide biosynthesis, IMP => GDP,GTP (module M00050, complete in this genome)]
Step 1: IMP => Xanthosine 5'-phosphate. IMP + NAD+ + H2O <=> Xanthosine 5'-phosphate + NADH + H+ (R01130, EC 1.1.1.205). Catalysed by IMP dehydrogenase: A3L23_00185, guaB (A3L23_00186).
Step 2: Xanthosine 5'-phosphate => GMP. ATP + Xanthosine 5'-phosphate + Ammonia <=> AMP + Diphosphate + GMP (R01230, EC 6.3.5.2). Catalysed by GMP synthase (glutamine-hydrolysing): guaA_1 (A3L23_00183), guaA_2 (A3L23_01611). Alternatively: ATP + Xanthosine 5'-phosphate + L-Glutamine + H2O <=> AMP + Diphosphate + GMP + L-Glutamate (R01231, EC 6.3.5.2). Catalysed by GMP synthase (glutamine-hydrolysing): guaA_1, guaA_2.
Step 3: GMP <=> GDP. ATP + GMP <=> ADP + GDP (R00332, EC 2.7.4.8). Catalysed by guanylate kinase: gmk (A3L23_04370).
Step 4: GDP <=> GTP. ATP + GDP <=> ADP + GTP (R00330, EC 2.7.4.6). Catalysed by nucleoside-diphosphate kinase: ndkA.

[Pyrimidine ribonucleotide biosynthesis, UMP => UDP/UTP,CDP/CTP (module M00052, complete in this genome)]
Step 1: UMP <=> UDP. ATP + UMP <=> ADP + UDP (R00158, EC 2.7.4.22). Catalysed by uridylate kinase: pyrH (A3L23_04661).
Step 2: UDP <=> UTP. ATP + UDP <=> ADP + UTP (R00156, EC 2.7.4.6). Catalysed by nucleoside-diphosphate kinase: ndkA.
Step 3: UTP => CTP. ATP + UTP + Ammonia <=> ADP + Orthophosphate + CTP (R00571, EC 6.3.4.2). Catalysed by CTP synthase: pyrG (A3L23_04096). Alternatively: ATP + UTP + L-Glutamine + H2O <=> ADP + Orthophosphate + CTP + L-Glutamate (R00573, EC 6.3.4.2). Catalysed by CTP synthase: pyrG.
Step 4: CTP <=> CDP. ATP + CDP <=> ADP + CTP (R00570, EC 2.7.4.6). Catalysed by nucleoside-diphosphate kinase: ndkA.

[Adenine ribonucleotide degradation, AMP => Urate (module M00958, complete in this genome)]
Step 1: AMP => IMP. Reaction R00181. No gene is listed for this step.
Step 2: IMP => Inosine. IMP + H2O <=> Inosine + Orthophosphate (R01126, EC 3.1.3.5). Catalysed by 5'-nucleotidase: nagD_2 (A3L23_02608); 5'/3'-nucleotidase: surE (A3L23_02448).
Step 3: From the substrate of step 1: AMP => Adenosine. AMP + H2O <=> Adenosine + Orthophosphate (R00183, EC 3.1.3.5). Catalysed by 5'-nucleotidase: nagD_2; 5'/3'-nucleotidase: surE.
Step 4: Adenosine => Inosine. Adenosine + H2O <=> Inosine + Ammonia (R01560, EC 3.5.4.4). Catalysed by adenosine deaminase: add (A3L23_00121); purine-nucleoside/S-methyl-5'-thioadenosine phosphorylase / adenosine deaminase: A3L23_03955.
Step 5: Inosine <=> Hypoxanthine. Inosine + Orthophosphate <=> Hypoxanthine + alpha-D-Ribose 1-phosphate (R01863, EC 2.4.2.1). Catalysed by purine-nucleoside phosphorylase: punA (A3L23_00112); purine-nucleoside/S-methyl-5'-thioadenosine phosphorylase / adenosine deaminase: A3L23_03955.
Step 6: Hypoxanthine => Xanthine. Hypoxanthine + NAD+ + H2O <=> Xanthine + NADH + H+ (R01768, EC 1.17.1.4). Catalysed by xanthine dehydrogenase YagR molybdenum-binding subunit: xdhA_2 (A3L23_03171); xanthine dehydrogenase YagS FAD-binding subunit: hcrB (A3L23_03170); xanthine dehydrogenase YagT iron-sulfur-binding subunit: yagT (A3L23_03169).
Step 7: Xanthine => Urate. Xanthine + NAD+ + H2O <=> Urate + NADH + H+ (R02103, EC 1.17.1.4). Catalysed by xanthine dehydrogenase YagR molybdenum-binding subunit: xdhA_2; xanthine dehydrogenase YagS FAD-binding subunit: hcrB; xanthine dehydrogenase YagT iron-sulfur-binding subunit: yagT.

[Adenine ribonucleotide biosynthesis, IMP => ADP,ATP (module M00049, complete in this genome)]
Step 1: IMP => N6-(1,2-Dicarboxyethyl)-AMP. GTP + IMP + L-Aspartate <=> GDP + Orthophosphate + N6-(1,2-Dicarboxyethyl)-AMP (R01135, EC 6.3.4.4). Catalysed by adenylosuccinate synthase: purA (A3L23_02587).
Step 2: N6-(1,2-Dicarboxyethyl)-AMP => AMP. N6-(1,2-Dicarboxyethyl)-AMP <=> Fumarate + AMP (R01083, EC 4.3.2.2). Catalysed by adenylosuccinate lyase: purB (A3L23_00832).
Step 3: AMP <=> ADP. ATP + AMP <=> 2 ADP (R00127, EC 2.7.4.3). Catalysed by adenylate kinase: adk (A3L23_00231).
Step 4: ADP <=> ATP. ATP + NDP <=> ADP + Nucleoside triphosphate (R00331, EC 2.7.4.6). Catalysed by nucleoside-diphosphate kinase: ndkA.

[Guanine ribonucleotide degradation, GMP => Urate (module M00959, complete in this genome)]
Step 1: GMP => Guanosine. GMP + H2O <=> Guanosine + Orthophosphate (R01227, EC 3.1.3.5). Catalysed by 5'-nucleotidase: nagD_2; 5'/3'-nucleotidase: surE.
Step 2: Guanosine <=> Guanine. Guanosine + Orthophosphate <=> Guanine + alpha-D-Ribose 1-phosphate (R02147, EC 2.4.2.1). Catalysed by purine-nucleoside phosphorylase: punA; purine-nucleoside/S-methyl-5'-thioadenosine phosphorylase / adenosine deaminase: A3L23_03955.
Step 3: Guanine => Xanthine. Guanine + H2O <=> Xanthine + Ammonia (R01676, EC 3.5.4.3). Catalysed by guanine deaminase: guaD_2 (A3L23_02986).
Step 4: Xanthine => Urate. Reaction R02103 (xdhA_2, hcrB, yagT), as in step 7 of module M00958.

[Further reactions]
- Adenine <=> AMP. AMP + Diphosphate <=> Adenine + 5-Phospho-alpha-D-ribose 1-diphosphate (R00190, EC 2.4.2.7). Catalysed by adenine phosphoribosyltransferase: apt (A3L23_04407).
- Adenine => Hypoxanthine. Adenine + H2O <=> Hypoxanthine + Ammonia (R01244, EC 3.5.4.2). Catalysed by adenine deaminase: A3L23_03160.
- Hypoxanthine => IMP. IMP + Diphosphate <=> Hypoxanthine + 5-Phospho-alpha-D-ribose 1-diphosphate (R01132, EC 2.4.2.8). Catalysed by hypoxanthine phosphoribosyltransferase: hpt (A3L23_02505).
- GMP => IMP. IMP + Ammonia + NADP+ <=> GMP + NADPH + H+ (R01134, EC 1.7.1.7). Catalysed by GMP reductase: guaB1 (A3L23_04184).
- dGTP => Deoxyguanosine. dGTP + H2O <=> Deoxyguanosine + Triphosphate (R01856, EC 3.1.5.1). Catalysed by dGTPase: dgt (A3L23_03811).
- dGMP => Deoxyguanosine. dGMP + H2O <=> Deoxyguanosine + Orthophosphate (R01968, EC 3.1.3.5). Catalysed by 5'-nucleotidase: nagD_2; 5'/3'-nucleotidase: surE.
- Deoxyguanosine <=> Guanine. Deoxyguanosine + Orthophosphate <=> Guanine + 2-Deoxy-D-ribose 1-phosphate (R01969, EC 2.4.2.1). Catalysed by purine-nucleoside phosphorylase: punA.
- Guanine => GMP. GMP + Diphosphate <=> Guanine + 5-Phospho-alpha-D-ribose 1-diphosphate (R01229, EC 2.4.2.8). Catalysed by hypoxanthine phosphoribosyltransferase: hpt.
- dGMP <=> dGDP. ATP + dGMP <=> ADP + dGDP (R02090, EC 2.7.4.8). Catalysed by guanylate kinase: gmk.
- Cytosine => Uracil. Cytosine + H2O <=> Uracil + Ammonia (R00974, EC 3.5.4.1). Catalysed by cytosine/creatinine deaminase: tadA_2 (A3L23_03474).
- Uracil => UMP. UMP + Diphosphate <=> Uracil + 5-Phospho-alpha-D-ribose 1-diphosphate (R00966, EC 2.4.2.9). Catalysed by uracil phosphoribosyltransferase: upp_1 (A3L23_00115), upp_2 (A3L23_03494); pyrimidine operon attenuation protein / uracil phosphoribosyltransferase: pyrR (A3L23_04378).
- UMP => Uridine. UMP + H2O <=> Uridine + Orthophosphate (R00963, EC 3.1.3.5). Catalysed by 5'-nucleotidase: nagD_2; 5'/3'-nucleotidase: surE.
- CMP => Cytidine. CMP + H2O <=> Cytidine + Orthophosphate (R00511, EC 3.1.3.5). Catalysed by 5'-nucleotidase: nagD_2; 5'/3'-nucleotidase: surE.
- CMP <=> CDP. ATP + CMP <=> ADP + CDP (R00512, EC 2.7.4.25). Catalysed by CMP/dCMP kinase: cmk (A3L23_04103).
- Cytidine => Uridine. Cytidine + H2O <=> Uridine + Ammonia (R01878, EC 3.5.4.5). Catalysed by cytidine deaminase: cdd (A3L23_00129).
- dUMP => dUDP. ATP + dUMP <=> ADP + dUDP (R02098, EC 2.7.4.9). Catalysed by dTMP kinase: tmk.
- dUMP => Deoxyuridine. dUMP + H2O <=> Deoxyuridine + Orthophosphate (R02102, EC 3.1.3.5). Catalysed by 5'-nucleotidase: nagD_2; 5'/3'-nucleotidase: surE.
- dCMP => Deoxycytidine. dCMP + H2O <=> Deoxycytidine + Orthophosphate (R01664, EC 3.1.3.5). Catalysed by 5'-nucleotidase: nagD_2; 5'/3'-nucleotidase: surE.
- dCMP <=> dCDP. ATP + dCMP <=> ADP + dCDP (R01665, EC 2.7.4.25). Catalysed by CMP/dCMP kinase: cmk.
- Deoxycytidine => Deoxyuridine. Deoxycytidine + H2O <=> Deoxyuridine + Ammonia (R02485, EC 3.5.4.5). Catalysed by cytidine deaminase: cdd.
- dCTP => dUTP. dCTP + H2O <=> dUTP + Ammonia (R02325, EC 3.5.4.13). Catalysed by dCTP deaminase: dcd (A3L23_01351).
- dTMP => Thymidine. dTMP + H2O <=> Thymidine + Orthophosphate (R01569, EC 3.1.3.5). Catalysed by 5'-nucleotidase: nagD_2; 5'/3'-nucleotidase: surE.
- Thymidine <=> Thymine. Thymidine + Orthophosphate <=> Thymine + 2-Deoxy-D-ribose 1-phosphate (R01570, EC 2.4.2.4). Catalysed by thymidine phosphorylase: deoA (A3L23_00128).
- dTTP => dTMP. dTTP + H2O <=> dTMP + Diphosphate (R11323, EC 3.6.1.9, 3.6.1.-). Catalysed by nucleoside triphosphate diphosphatase: mazG (A3L23_00506); nucleoside triphosphate pyrophosphatase: A3L23_00065.
- Inosine => Hypoxanthine. Inosine + H2O <=> Hypoxanthine + D-Ribose (R01770, EC 3.2.2.1). Catalysed by purine nucleosidase: rihA (A3L23_04302).
- Adenosine <=> AMP. ATP + Adenosine <=> ADP + AMP (R00185, EC 2.7.1.20). Catalysed by adenosine kinase: adoK (A3L23_03899).
- Adenosine => Adenine. Adenosine + H2O <=> Adenine + D-Ribose (R01245, EC 3.2.2.1). Catalysed by purine nucleosidase: rihA.
- Adenosine <=> Adenine. Adenosine + Orthophosphate <=> Adenine + alpha-D-Ribose 1-phosphate (R01561, EC 2.4.2.1). Catalysed by purine-nucleoside phosphorylase: punA; purine-nucleoside/S-methyl-5'-thioadenosine phosphorylase / adenosine deaminase: A3L23_03955.
- Xanthine => Xanthosine 5'-phosphate. Xanthosine 5'-phosphate + Diphosphate <=> Xanthine + 5-Phospho-alpha-D-ribose 1-diphosphate (R02142, EC 2.4.2.8). Catalysed by hypoxanthine phosphoribosyltransferase: hpt.
- Xanthosine 5'-phosphate => Xanthosine. Xanthosine 5'-phosphate + H2O <=> Xanthosine + Orthophosphate (R02719, EC 3.1.3.5). Catalysed by 5'-nucleotidase: nagD_2; 5'/3'-nucleotidase: surE.
- Xanthosine => Xanthine. Xanthosine + H2O <=> Xanthine + D-Ribose (R02143, EC 3.2.2.1). Catalysed by purine nucleosidase: rihA.
- Xanthosine <=> Xanthine. Xanthosine + Orthophosphate <=> Xanthine + alpha-D-Ribose 1-phosphate (R02297, EC 2.4.2.1). Catalysed by purine-nucleoside phosphorylase: punA.
- ATP => AMP. ATP + H2O <=> AMP + Diphosphate (R00087, EC 3.6.1.9). Catalysed by nucleoside triphosphate diphosphatase: mazG.
- GTP => GMP. GTP + H2O <=> GMP + Diphosphate (R00426, EC 3.6.1.9). Catalysed by nucleoside triphosphate diphosphatase: mazG.
- UTP => UMP. UTP + H2O <=> UMP + Diphosphate (R00662, EC 3.6.1.9, 3.6.1.-). Catalysed by nucleoside triphosphate diphosphatase: mazG; nucleoside triphosphate pyrophosphatase: A3L23_00065.
- CTP => CMP. CTP + H2O <=> CMP + Diphosphate (R00515, EC 3.6.1.9, 3.6.1.-). Catalysed by nucleoside triphosphate diphosphatase: mazG; nucleoside triphosphate pyrophosphatase: A3L23_00065.
- Guanosine => Guanine. Guanosine + H2O <=> Guanine + D-Ribose (R01677, EC 3.2.2.1). Catalysed by purine nucleosidase: rihA.
- XTP => Xanthosine 5'-phosphate. XTP + H2O <=> Xanthosine 5'-phosphate + Diphosphate (R02720, EC 3.6.1.66). Catalysed by XTP/dITP diphosphohydrolase: A3L23_03583.
- dIDP <=> dITP. ATP + dIDP <=> ADP + dITP (R03530, EC 2.7.4.6). Catalysed by nucleoside-diphosphate kinase: ndkA.
- dITP => 2'-Deoxyinosine 5'-phosphate. dITP + H2O <=> 2'-Deoxyinosine 5'-phosphate + Diphosphate (R03531, EC 3.6.1.66). Catalysed by XTP/dITP diphosphohydrolase: A3L23_03583.
- 2'-Deoxyinosine 5'-phosphate => Deoxyinosine. 2'-Deoxyinosine 5'-phosphate + H2O <=> Deoxyinosine + Orthophosphate (R12958, EC 3.1.3.5). Catalysed by 5'-nucleotidase: nagD_2; 5'/3'-nucleotidase: surE.
- Deoxyinosine <=> Hypoxanthine. Deoxyinosine + Orthophosphate <=> Hypoxanthine + 2-Deoxy-D-ribose 1-phosphate (R02748, EC 2.4.2.1). Catalysed by purine-nucleoside phosphorylase: punA.
- IDP <=> ITP. ATP + IDP <=> ADP + ITP (R00722, EC 2.7.4.6). Catalysed by nucleoside-diphosphate kinase: ndkA.
- dAMP <=> dADP. ATP + dAMP <=> ADP + dADP (R01547, EC 2.7.4.3). Catalysed by adenylate kinase: adk.
- dAMP => Deoxyadenosine. dAMP + H2O <=> Deoxyadenosine + Orthophosphate (R02088, EC 3.1.3.5). Catalysed by 5'-nucleotidase: nagD_2; 5'/3'-nucleotidase: surE.
- Deoxyadenosine => Deoxyinosine. Deoxyadenosine + H2O <=> Deoxyinosine + Ammonia (R02556, EC 3.5.4.4). Catalysed by adenosine deaminase: add.
- Deoxyadenosine <=> Adenine. Deoxyadenosine + Orthophosphate <=> Adenine + 2-Deoxy-D-ribose 1-phosphate (R02557, EC 2.4.2.1). Catalysed by purine-nucleoside phosphorylase: punA.

[Modules complete in this genome]
- Adenine ribonucleotide biosynthesis, IMP => ADP,ATP (M00049)
- Guanine ribonucleotide biosynthesis, IMP => GDP,GTP (M00050)
- Pyrimidine ribonucleotide biosynthesis, UMP => UDP/UTP,CDP/CTP (M00052)
- Deoxyribonucleotide biosynthesis, ADP/GDP/CDP/UDP => dATP/dGTP/dCTP/dUTP (M00053)
- Pyrimidine deoxyribonucleotide biosynthesis, UDP => dTTP (M00938)
- Guanine ribonucleotide degradation, GMP => Urate (M00959)
- Adenine ribonucleotide degradation, AMP => Urate (M00958)
